peptidoglycan maturation (meso-diaminopimelate containing) in an organism or community that the file does not name
Subsystem of SRR22360842_bin.8 (ParkinsonLab/Chicken_microbiome), a genome-scale metabolic model of an organism or community that the file does not name. It holds 5 reactions and 2 genes.

reaction | equation | compartment | EC | gene rule | PMID
murein D,D-carboxypeptidase (murein5p5p) (periplasm) | H2O + two linked disacharide pentapeptide murein units (uncrosslinked, middle of chain) <-> D-Alanine + two linked disacharide pentapeptide and tetrapeptide murein units (uncrosslinked, middle of chain) | cytosol | 3.4.16.4 | k141_8421_1850_39 or k141_85038_945_2744 | -
murein D,D-carboxypeptidase (murein5px4p) (periplasm) | D-Alanine + two disacharide linked murein units, tetrapeptide corsslinked tetrapeptide (A2pm->D-ala) (middle of chain) -> H2O + two disacharide linked murein units, pentapeptide crosslinked tetrapeptide (A2pm->D-ala) (middle of chain) | cytosol | 3.4.16.4 | k141_8421_1850_39 or k141_85038_945_2744 | -
murein D,D-carboxypeptidase (murein5px4px4p) (periplasm) | D-Alanine + three disacharide linked murein units (tetrapeptide crosslinked tetrapeptide (A2pm->D-ala) & tetrapeptide corsslinked tetrapeptide (A2pm->D-ala)) (middle of chain) -> H2O + three disacharide linked murein units (pentapeptide crosslinked tetrapeptide (A2pm->D-ala) tetrapeptide corsslinked tetrapeptide (A2pm->D-ala)) (middle of chain) | cytosol | 3.4.16.4 | k141_8421_1850_39 or k141_85038_945_2744 | -
murein D,D-carboxypeptidase (murein5p4p) (periplasm) | H2O + two linked disacharide pentapeptide and tetrapeptide murein units (uncrosslinked, middle of chain) <-> D-Alanine + two linked disacharide tetrapeptide murein units (uncrosslinked, middle of chain) | cytosol | 3.4.16.4 | k141_8421_1850_39 or k141_85038_945_2744 | -
murein D,D-carboxypeptidase (murein5p3p) (periplasm) | H2O + two linked disacharide pentapeptide and tripeptide murein units (uncrosslinked, middle of chain) <-> D-Alanine + two linked disacharide tetrapeptide and tripeptide murein units (uncrosslinked, middle of chain) | cytosol | 3.4.16.4 | k141_8421_1850_39 or k141_85038_945_2744 | -

Genes: k141_8421_1850_39, k141_85038_945_2744